Lysine metabolism in Comamonas terrigena NBRC 13299
Subsystem of AGORA2 Comamonas terrigena NBRC 13299, a genome-scale metabolic model of Comamonas terrigena NBRC 13299, version 2.01. It holds 8 reactions and 7 genes.

1. 2-Aminoadipate Transaminase, Irreversible, EC 2.6.1.39
   L-2-aminoadipate(1-) + 2-Oxoglutarate <=> 2-oxoadipate(2-) + L-glutamate  (cytosol)
   Genes: rplQ [CT3_RS19445]
   MetaNetX MNXR30562

2. N6-(L-1,3-Dicarboxypropyl)-L-lysine:NAD+ oxidoreductase
   Water + Nicotinamide adenine dinucleotide + L-saccharopinate(1-) <=> L-allysine + L-glutamate + proton + Nicotinamide adenine dinucleotide - reduced  (cytosol)
   Genes: nuoE [CT3_RS05520]
   MetaNetX MNXR70279

3. L-2-Amino-6-oxopimelate conversion to 2,3,4,5-Tetrahydrodipicolinate (spontaneous)
   L-2-Amino-6-oxopimelate => Water + proton + 2,3,4,5-Tetrahydrodipicolinate  (cytosol)
   MetaNetX MNXR15641

4. tetrahydrodipicolinate succinylase, EC 2.3.1.117
   Water + Succinyl-CoA + 2,3,4,5-Tetrahydrodipicolinate => Coenzyme A + N-Succinyl-2-L-amino-6-oxoheptanedioate  (cytosol)
   Genes: CT3_RS05360
   MetaNetX MNXR5036

5. succinyl-diaminopimelate desuccinylase, EC 3.5.1.18
   Water + N-Succinyl-LL-2,6-diaminoheptanedioate => LL-2,6-Diaminoheptanedioate + Succinate  (cytosol)
   Genes: CT3_RS05370
   MetaNetX MNXR4792

6. diaminopimelate epimerase, EC 5.1.1.7
   LL-2,6-Diaminoheptanedioate <=> meso-2,6-Diaminoheptanedioate  (cytosol)
   Genes: CT3_RS10970
   MetaNetX MNXR1432

7. diaminopimelate decarboxylase, EC 4.1.1.20
   meso-2,6-Diaminoheptanedioate + proton => Carbon dioxide + L-lysine  (cytosol)
   Genes: CT3_RS14610
   MetaNetX MNXR1430

8. lysine decarboxylase, EC 4.1.1.18
   proton + L-lysine => 1,5-Diaminopentane + Carbon dioxide  (cytosol)
   Genes: CT3_RS07155
   MetaNetX MNXR3346

Genes: rplQ, CT3_RS14610, CT3_RS10970, CT3_RS07155, nuoE, CT3_RS05370, CT3_RS05360